One subsystem of Arnold2014_fum2_Cntl_Loopless (HAHerrmann/FluxSamplingCol0Fum2), a genome-scale metabolic model of Arabidopsis thaliana: 3 reactions and 4 genes.

reaction | equation | compartment | EC | gene rule | PMID
Ala transaminase | Pyruvate + Glutamate <=> alpha-Ketoglutarate, 2-Oxoglutarate + Alanine | chloroplast | 2.6.1.2 | GGT1 or AOAT2 or AlaAT1 | -
Ala transaminase | Glutamate + Pyruvate => alpha-Ketoglutarate, 2-Oxoglutarate + Alanine | mitochondrion | 2.6.1.2 | ALAAT2 or AlaAT1 | - Closed in the default model.
Ala transaminase | Pyruvate + Glutamate <=> alpha-Ketoglutarate, 2-Oxoglutarate + Alanine | peroxisome | 2.6.1.2 | GGT1 or AOAT2 | -

Subsystem: alanine synthesis